One subsystem of kegg_model (ArnaudBelcour/kegg2bipartitegraph), a genome-scale metabolic model of an organism or community that the file does not name: 5 reactions and 5 genes.

1. ATP:GDP phosphotransferase
   ATP + GDP => ADP + GTP  (cytosol)
   Genes: K00940 or K18533

2. IMP:NAD+ oxidoreductase
   IMP + NAD+ + H2O => Xanthosine 5'-phosphate + NADH + H+  (cytosol)
   Genes: K00088

3. xanthosine-5'-phosphate:L-glutamine amido-ligase (AMP-forming)
   ATP + Xanthosine 5'-phosphate + L-Glutamine + H2O => AMP + Diphosphate + GMP + L-Glutamate  (cytosol)
   Genes: K01951

4. ATP:GMP phosphotransferase
   ATP + GMP => ADP + GDP  (cytosol)
   Genes: K00942

5. xanthosine-5'-phosphate:ammonia ligase (AMP-forming)
   ATP + Xanthosine 5'-phosphate + Ammonia => AMP + Diphosphate + GMP  (cytosol)
   Genes: K01951

Subsystem: Guanine ribonucleotide biosynthesis, IMP => GDP,GTP